Cardiolipin Biosynthesis CL(14:1(9Z)/14:1(9Z)/18:1(9Z)/22:1(13Z)) (SMP0097052, PW098075)

Organism: Drosophila melanogaster
Category: Metabolic

Summary:
Cardiolipin (CL) is an important component of the inner mitochondrial membrane where it constitutes about 20% of the total lipid composition. It is essential for the optimal function of numerous enzymes that are involved in mitochondrial energy metabolism (Wikipedia). Cardiolipin biosynthesis occurs mainly in the mitochondria, but there also exists an alternative synthesis route for CDP-diacylglycerol that takes place in the endoplasmic reticulum. This second route may supplement this pathway. All membrane-localized enzymes are coloured dark green in the image. First, dihydroxyacetone phosphate (or glycerone phosphate) from glycolysis is used by the cytosolic enzyme glycerol-3-phosphate dehydrogenase [NAD(+)] to synthesize sn-glycerol 3-phosphate. Second, the mitochondrial outer membrane enzyme glycerol-3-phosphate acyltransferase esterifies an acyl-group to the sn-1 position of sn-glycerol 3-phosphate to form 1-acyl-sn-glycerol 3-phosphate (lysophosphatidic acid or LPA). Third, the enzyme 1-acyl-sn-glycerol-3-phosphate acyltransferase converts LPA into phosphatidic acid (PA or 1,2-diacyl-sn-glycerol 3-phosphate) by esterifying an acyl-group to the sn-2 position of the glycerol backbone. PA is then transferred to the inner mitochondrial membrane to continue cardiolipin synthesis. Fourth, magnesium-dependent phosphatidate cytidylyltransferase catalyzes the conversion of PA into CDP-diacylglycerol. Fifth, CDP-diacylglycerol--glycerol-3-phosphate 3-phosphatidyltransferase synthesizes phosphatidylglycerophosphate (PGP). Sixth, phosphatidylglycerophosphatase and protein-tyrosine phosphatase dephosphorylates PGP to form phosphatidylglycerol (PG). Last, cardiolipin synthase catalyzes the synthesis of cardiolipin by transferring a phosphatidyl group from a second CDP-diacylglycerol to PG. It requires a divalent metal cation cofactor.

Reactions and transport:
1. NADH + Dihydroxyacetone phosphate + Hydrogen Ion => NAD + Glycerol 3-phosphate; catalyst: Glycerol-3-phosphate dehydrogenase [NAD(+)], cytoplasmic (Gpdh)
2. Myristoleoyl-CoA + Glycerol 3-phosphate => Coenzyme A + LPA(14:1(9Z)/0:0); catalyst: BcDNA.GH07066 (mino)
3. Myristoleoyl-CoA + LPA(14:1(9Z)/0:0) => Coenzyme A + PA(14:1(9Z)/14:1(9Z)); catalyst: 1-acyl-sn-glycerol-3-phosphate acyltransferase (Agpat1)
4. Transport: PA(14:1(9Z)/14:1(9Z)) [Mitochondrial Outer Membrane] => PA(14:1(9Z)/14:1(9Z)) [Mitochondrial Inner Membrane]
5. Cytidine triphosphate + PA(14:1(9Z)/14:1(9Z)) => CDP-DG(14:1(9Z)/14:1(9Z)) + Pyrophosphate; catalyst: Phosphatidate cytidylyltransferase (CdsA-RA); EC 2.7.7.41
6. CDP-DG(14:1(9Z)/14:1(9Z)) + Glycerol 3-phosphate => Cytidine monophosphate + PGP(14:1(9Z)/14:1(9Z)); catalyst: CDP-diacylglycerol--glycerol-3-phosphate 3-phosphatidyltransferase (PL D); EC 2.7.8.5
7. Water + PGP(14:1(9Z)/14:1(9Z)) => PG(14:1(9Z)/14:1(9Z)) + Phosphate; catalyst: Phosphatidylglycerophosphatase and protein-tyrosine phosphatase 1 (PTPMT1)
8. CDP-DG(18:1(9Z)/22:1(13Z)) + PG(14:1(9Z)/14:1(9Z)) => Cytidine monophosphate + CL(14:1(9Z)/14:1(9Z)/18:1(9Z)/22:1(13Z)); catalyst: Probable cardiolipin synthase (CMP-forming) (CLS)

Linked pathways:
Glycolysis via Dihydroxyacetone phosphate

Proteins:
Phosphatidate cytidylyltransferase (CdsA-RA, B6IDT4); BcDNA.GH07066 (mino, Q9Y137); 1-acyl-sn-glycerol-3-phosphate acyltransferase (Agpat1, Q9VYJ4); Glycerol-3-phosphate dehydrogenase [NAD(+)], cytoplasmic (Gpdh, Q9VML0); CDP-diacylglycerol--glycerol-3-phosphate 3-phosphatidyltransferase (PL D, Q9VE36); Phosphatidylglycerophosphatase and protein-tyrosine phosphatase 1 (PTPMT1, Q9VCI6); Probable cardiolipin synthase (CMP-forming) (CLS, Q9VBN4)

Metabolites:
CDP-DG(14:1(9Z)/14:1(9Z)); CDP-DG(18:1(9Z)/22:1(13Z)); CL(14:1(9Z)/14:1(9Z)/18:1(9Z)/22:1(13Z)); Coenzyme A; Cytidine monophosphate; Cytidine triphosphate; Dihydroxyacetone phosphate; Glycerol 3-phosphate; Hydrogen Ion; LPA(14:1(9Z)/0:0); Myristoleoyl-CoA; NAD; NADH; PA(14:1(9Z)/14:1(9Z)); PG(14:1(9Z)/14:1(9Z)); PGP(14:1(9Z)/14:1(9Z)); Phosphate; Pyrophosphate; Water